Pathway: Biosynthesis of unsaturated fatty acids - Rickettsia rickettsii Sheila Smith
KEGG pathway rri01040
Organism: Rickettsia rickettsii Sheila Smith (Prokaryotes > Bacteria > Alphaproteobacteria > Rickettsia)
Derived from the reference map by orthology, which does not show that the pathway is active here.
Class: Metabolism > Lipid metabolism

## Reactions
* Stearoyl-CoA => Oleoyl-CoA. Stearoyl-CoA + 2 Ferrocytochrome b5 + Oxygen + 2 H+ <=> Oleoyl-CoA + 2 Ferricytochrome b5 + 2 H2O (R02222, EC 1.14.19.1). Catalysed by stearoyl-CoA desaturase (Delta-9 desaturase): A1G_00395.
* Palmitoyl-CoA => Palmitoleoyl-CoA. Palmitoyl-CoA + 2 Ferrocytochrome b5 + Oxygen + 2 H+ <=> Palmitoleoyl-CoA + 2 Ferricytochrome b5 + 2 H2O (R12173, EC 1.14.19.1). Catalysed by stearoyl-CoA desaturase (Delta-9 desaturase): A1G_00395.
